One subsystem of Gut microbiome atlas model msp_0646, a genome-scale metabolic model of [Bacteroides] sp. 43 108 (metagenomic species pangenome msp_0646): 11 reactions.
The model file names no subsystems; reactions are grouped by the subsystem or pathway that their identifiers have in BiGG, VMH, KEGG or MetaCyc, so a group may be only a fragment of its pathway.

- 3 H2O + GTP -> PPi + Formate + H+ + 2,5-Diamino-6-(5'-phosphoribosylamino)-4-pyrimidineone in the cytosol. GTP 7,8-8,9-dihydrolase (pyrophosphate-forming) (EC 3.5.4.25), no gene assigned.
- H2O + H+ + 2,5-Diamino-6-(5'-phosphoribosylamino)-4-pyrimidineone -> NH3 + 5-Amino-6--5-phosphoribosylaminouracil in the cytosol. 2,5-Diamino-6-hydroxy-4-(5-phosphoribosylamino)-pyrimidine (EC 3.5.4.26), no gene assigned.
- NADPH + H+ + 5-Amino-6--5-phosphoribosylaminouracil -> NADP + 5-Amino-6--5-phosphoribitylaminouracil in the cytosol. 5-amino-6-(5-phosphoribitylamino)uracil:NADP+ 1'-oxidoreductase (EC 1.1.1.193), no gene assigned.
- H2O + 5-Amino-6--5-phosphoribitylaminouracil -> Phosphate + H+ + 4--1-D-Ribitylamino-5-aminouracil in the cytosol. pyrimidine phosphatase (EC 3.1.3.-), no gene assigned.
- 4--1-D-Ribitylamino-5-aminouracil + 3-4-dihydroxy-2-butanone4-phosphate <-> 2 H2O + Phosphate + H+ + 6-7-Dimethyl-8--1-D-ribityllumazine in the cytosol. 6,7-Dimethyl-8-(1-D-ribityl)lumazine:6,7-dimethyl-8-(1-D-ribityl) (EC 2.5.1.9), no gene assigned.
- 2 6-7-Dimethyl-8--1-D-ribityllumazine -> Riboflavin + 4--1-D-Ribitylamino-5-aminouracil in the cytosol. 6,7-Dimethyl-8-(1-D-ribityl)lumazine:6,7-dimethyl-8-(1-D-ribityl) (EC 2.5.1.9), no gene assigned.
- ATP + Riboflavin -> ADP + FMN in the cytosol. ATP:riboflavin 5'-phosphotransferase (EC 2.7.1.26), no gene assigned.
- AMP + FMN -> H2O + FAD in the cytosol. FAD nucleotidohydrolase (EC 3.6.1.9, 3.6.1.18), no gene assigned.
- ATP + FMN -> PPi + FAD in the cytosol. ATP:FMN adenylyltransferase (EC 2.7.7.2), no gene assigned.
- H2O + FMN -> Phosphate + H+ + Riboflavin in the cytosol. Riboflavin-5-phosphate phosphohydrolase (acid optimum) (EC 3.1.3.2), no gene assigned.
- D-Ribulose5-phosphate -> Formate + H+ + 3-4-dihydroxy-2-butanone4-phosphate in the cytosol. 3,4-Dihydroxy-2-butanone 4-phosphate synthase (EC 4.1.99.12), no gene assigned.

Subsystem: Riboflavin metabolism